Pathway: Degradation of aromatic compounds - Macrococcus equipercicus
KEGG pathway mequ01220
Organism: Macrococcus equipercicus (Prokaryotes > Bacteria > Bacilli > Macrococcus)
Derived from the reference map by orthology, which does not show that the pathway is active here.
Only part of this genome's gene assignments is listed here.
Class: Pathway map

Reactions
* Catechol => 2-Hydroxymuconate semialdehyde. Catechol + Oxygen <=> 2-Hydroxymuconate semialdehyde (R00816, EC 1.13.11.2). Catalysed by catechol 2,3-dioxygenase: KFV11_09730.
* 2-Hydroxymuconate <=> gamma-Oxalocrotonate (R03966, EC 5.3.2.6). Catalysed by 4-oxalocrotonate tautomerase: KFV11_05680.
* 4-Methylcatechol => 2-Hydroxy-5-methyl-cis,cis-muconic semialdehyde. 4-Methylcatechol + Oxygen <=> 2-Hydroxy-5-methyl-cis,cis-muconic semialdehyde (R05295, EC 1.13.11.2). Catalysed by catechol 2,3-dioxygenase: KFV11_09730.
* 2-Hydroxy-5-methyl-cis,cis-muconate <=> 2-Oxo-5-methyl-cis-muconate (R05389, EC 5.3.2.6). Catalysed by 4-oxalocrotonate tautomerase: KFV11_05680.
* 2,3-Dihydroxytoluene => 2-Hydroxy-6-keto-2,4-heptadienoate. 2,3-Dihydroxytoluene + Oxygen <=> 2-Hydroxy-6-keto-2,4-heptadienoate (R04089, EC 1.13.11.2). Catalysed by catechol 2,3-dioxygenase: KFV11_09730.
* 3-Vinylcatechol => 2-Hydroxy-6-oxoocta-2,4,7-trienoate. 3-Vinylcatechol + Oxygen <=> 2-Hydroxy-6-oxoocta-2,4,7-trienoate (R05404, EC 1.13.11.2). Catalysed by catechol 2,3-dioxygenase: KFV11_09730.
* 1-Hydroxymethylnaphthalene => 1-Naphthaldehyde. 1-Hydroxymethylnaphthalene + NAD+ <=> 1-Naphthaldehyde + NADH + H+ (R06917, EC 1.1.1.1). Catalysed by S-(hydroxymethyl)glutathione dehydrogenase / alcohol dehydrogenase: KFV11_00820.
* (2-Naphthyl)methanol => 2-Naphthaldehyde. (2-Naphthyl)methanol + NAD+ <=> 2-Naphthaldehyde + NADH + H+ (R06927, EC 1.1.1.1). Catalysed by S-(hydroxymethyl)glutathione dehydrogenase / alcohol dehydrogenase: KFV11_00820.
